model_bp1 (SystemsBioinformatics/pub-data): Metabolic pathways (part 1 of 4)
Organism: an organism or community that the file does not name
579 reactions and 470 genes.

- cis-2-Chloro-4-carboxymethylenebut-2-en-1,4-olide + H2O ⇌ 2-Chloromaleylacetate in the C 00001. R05511 (cis-2-Chloro-4-carboxymethylenebut-2-en-1,4-olide+H2O<=>2-Chloromaleylacetate), encoded by BP2713. KEGG R05511.
- AMP + H2O ⇌ Adenosine + Orthophosphate in the C 00001. R00183 (AMP+H2O<=>Adenosine+Orthophosphate), encoded by BP0382. KEGG R00183.
- ATP + Adenosine ⇌ ADP + AMP in the C 00001. R00185 (ATP+Adenosine<=>ADP+AMP), encoded by BP2993. KEGG R00185.
- S-Adenosyl-L-homocysteine + H2O ⇌ L-Homocysteine + Adenosine in the C 00001. R00192 (S-Adenosyl-L-homocysteine+H2O<=>Adenosine+L-Homocysteine), encoded by BP3068. KEGG R00192.
- L-Homocysteine + 5-Methyltetrahydropteroyltri-L-glutamate ⇌ L-Methionine + Tetrahydropteroyltri-L-glutamate in the C 00001. R04405 (5-Methyltetrahydropteroyltri-L-glutamate+L-Homocysteine<=>Tetrahydropteroyltri-L-glutamate+L-Methionine), encoded by BP2543. KEGG R04405.
- 2 S-Adenosyl-L-methionine + 2 H+ + 2 e- + Dethiobiotin + Sulfur donor ⇌ 2 L-Methionine + Biotin + 2 5''-Deoxyadenosine in the C 00001. R01078 (Dethiobiotin+Sulfurdonor+2S-Adenosyl-L-methionine+2e-+2H+<=>Biotin+2L-Methionine+25'-Deoxyadenosine), encoded by BP2718. KEGG R01078.
- 2 S-Adenosyl-L-methionine + Octanoyl-[acp] + 2 Sulfur donor ⇌ 2 L-Methionine + Lipoyl-[acp] + 2 5''-Deoxyadenosine in the C 00001. R07768 (Octanoyl-[acp]+2Sulfurdonor+2S-Adenosyl-L-methionine<=>Lipoyl-[acp]+2L-Methionine+25'-Deoxyadenosine), encoded by BP0106. KEGG R07768.
- 2 S-Adenosyl-L-methionine + Protein N6-(octanoyl)lysine + 2 Sulfur donor ⇌ 2 L-Methionine + 2 5''-Deoxyadenosine + Protein N6-(lipoyl)lysine in the C 00001. R07767 (ProteinN6-(octanoyl)lysine+2Sulfurdonor+2S-Adenosyl-L-methionine<=>ProteinN6-(lipoyl)lysine+2L-Methionine+25'-Deoxyadenosine), encoded by BP0106. KEGG R07767.
- S-Adenosyl-L-methionine + Aminoimidazole ribotide ⇌ L-Methionine + Formate + CO + 4-Amino-2-methyl-5-(phosphooxymethyl)pyrimidine + 5''-Deoxyadenosine in the C 00001. R03472 (Aminoimidazoleribotide+S-Adenosyl-L-methionine<=>4-Amino-2-methyl-5-(phosphooxymethyl)pyrimidine+5'-Deoxyadenosine+L-Methionine+Formate+CO), encoded by BP0206. KEGG R03472.
- Formamidopyrimidine nucleoside triphosphate + H2O ⇌ Formate + 2,5-Diaminopyrimidine nucleoside triphosphate in the C 00001. R05046 (Formamidopyrimidinenucleosidetriphosphate+H2O<=>2,5-Diaminopyrimidinenucleosidetriphosphate+Formate), encoded by BP0279 or BP2797. KEGG R05046.
- 2,5-Diaminopyrimidine nucleoside triphosphate ⇌ 2,5-Diamino-6-(5''-triphosphoryl-3'',4''-trihydroxy-2''-oxopentyl)-amino-4-oxopyrimidine in the C 00001. R05048 (2,5-Diaminopyrimidinenucleosidetriphosphate<=>2,5-Diamino-6-(5'-triphosphoryl-3',4'-trihydroxy-2'-oxopentyl)-amino-4-oxopyrimidine), encoded by BP0279 or BP2797. KEGG R05048.
- H2O + 7,8-Dihydroneopterin 3''-triphosphate ⇌ 2,5-Diamino-6-(5''-triphosphoryl-3'',4''-trihydroxy-2''-oxopentyl)-amino-4-oxopyrimidine in the C 00001. R04639 (7,8-Dihydroneopterin3'-triphosphate+H2O<=>2,5-Diamino-6-(5'-triphosphoryl-3',4'-trihydroxy-2'-oxopentyl)-amino-4-oxopyrimidine), encoded by BP0279 or BP2797. KEGG R04639.
- Formate + NAD+ ⇌ CO2 + H+ + NADH in the C 00001. R00519 (Formate+NAD+<=>H++CO2+NADH), encoded by BP1513. KEGG R00519.
- H2O + L-Formylkynurenine ⇌ Formate + L-Kynurenine in the C 00001. R01959 (L-Formylkynurenine+H2O<=>Formate+L-Kynurenine), encoded by BP1234. KEGG R01959.
- D-Ribulose 5-phosphate ⇌ Formate + L-3,4-Dihydroxybutan-2-one 4-phosphate in the C 00001. R07281 (D-Ribulose5-phosphate<=>L-3,4-Dihydroxybutan-2-one4-phosphate+Formate), encoded by BP0471 or BP3484. KEGG R07281.
- L-3,4-Dihydroxybutan-2-one 4-phosphate + 5-Amino-6-(1-D-ribitylamino)uracil ⇌ Orthophosphate + 2 H2O + 6,7-Dimethyl-8-(D-ribityl)lumazine in the C 00001. R04457 (5-Amino-6-(1-D-ribitylamino)uracil+L-3,4-Dihydroxybutan-2-one4-phosphate<=>6,7-Dimethyl-8-(D-ribityl)lumazine+2H2O+Orthophosphate), encoded by BP3485. KEGG R04457.
- 2 6,7-Dimethyl-8-(D-ribityl)lumazine ⇌ 5-Amino-6-(1-D-ribitylamino)uracil + Riboflavin in the C 00001. R00066 (26,7-Dimethyl-8-(D-ribityl)lumazine<=>Riboflavin+5-Amino-6-(1-D-ribitylamino)uracil), encoded by BP2874. KEGG R00066.
- Reduced riboflavin + NAD+ ⇌ H+ + NADH + Riboflavin in the C 00001. R09750 (Reducedriboflavin+NAD+<=>Riboflavin+NADH+H+), encoded by BP3252. KEGG R09750.
- H2O + L-Kynurenine ⇌ L-Alanine + Anthranilate in the C 00001. R00987 (L-Kynurenine+H2O<=>Anthranilate+L-Alanine), encoded by BP0553. KEGG R00987.
- L-Alanine ⇌ D-Alanine in the C 00001. R00401 (L-Alanine<=>D-Alanine), encoded by BP1221 or BP1355 or BP2228. KEGG R00401.
- D-Alanine + 2-Oxoglutarate ⇌ Pyruvate + D-Glutamate in the C 00001. R01148 (D-Alanine+2-Oxoglutarate<=>Pyruvate+D-Glutamate), encoded by BP0769 or BP0103. KEGG R01148.
- Nucleoside triphosphate + Pyruvate ⇌ NDP + Phosphoenolpyruvate in the C 00001. R02320 (Nucleosidetriphosphate+Pyruvate<=>NDP+Phosphoenolpyruvate), encoded by BP3333. KEGG R02320.
- Pyruvate + GTP ⇌ Phosphoenolpyruvate + GDP in the C 00001. R00430 (GTP+Pyruvate<=>GDP+Phosphoenolpyruvate), encoded by BP3333. KEGG R00430.
- Phosphoenolpyruvate + Shikimate 3-phosphate ⇌ Orthophosphate + 5-O-(1-Carboxyvinyl)-3-phosphoshikimate in the C 00001. R03460 (Phosphoenolpyruvate+Shikimate3-phosphate<=>Orthophosphate+5-O-(1-Carboxyvinyl)-3-phosphoshikimate), encoded by BP0948. KEGG R03460.
- Phosphoenolpyruvate + D-Erythrose 4-phosphate + H2O ⇌ Orthophosphate + 2-Dehydro-3-deoxy-D-arabino-heptonate 7-phosphate in the C 00001. R01826 (Phosphoenolpyruvate+D-Erythrose4-phosphate+H2O<=>2-Dehydro-3-deoxy-D-arabino-heptonate7-phosphate+Orthophosphate), encoded by BP2908. KEGG R01826.
- 2-Dehydro-3-deoxy-D-arabino-heptonate 7-phosphate ⇌ Orthophosphate + 3-Dehydroquinate in the C 00001. R03083 (2-Dehydro-3-deoxy-D-arabino-heptonate7-phosphate<=>3-Dehydroquinate+Orthophosphate), encoded by BP3657. KEGG R03083.
- Pyruvate + dGTP ⇌ Phosphoenolpyruvate + dGDP in the C 00001. R01858 (dGTP+Pyruvate<=>dGDP+Phosphoenolpyruvate), encoded by BP3333. KEGG R01858.
- dGDP + Thioredoxin disulfide + H2O ⇌ GDP + Thioredoxin in the C 00001. R02019 (dGDP+Thioredoxindisulfide+H2O<=>GDP+Thioredoxin), encoded by BP2984. KEGG R02019.
- dADP + Thioredoxin disulfide + H2O ⇌ ADP + Thioredoxin in the C 00001. R02017 (dADP+Thioredoxindisulfide+H2O<=>Thioredoxin+ADP), encoded by BP2984. KEGG R02017.
- dCDP + Thioredoxin disulfide + H2O ⇌ CDP + Thioredoxin in the C 00001. R02024 (dCDP+Thioredoxindisulfide+H2O<=>Thioredoxin+CDP), encoded by BP2984. KEGG R02024.
- Thioredoxin + O-Acetyl-L-serine + H+ + Thiosulfate ⇌ Thioredoxin disulfide + L-Cysteine + Acetate + Sulfite in the C 00001. R04859 (O-Acetyl-L-serine+Thiosulfate+Thioredoxin+H+<=>L-Cysteine+Sulfite+Thioredoxindisulfide+Acetate), encoded by BP0958. KEGG R04859.
- 4-Hydroxyphenyl acetate + H2O ⇌ Hydroquinone + Acetate in the C 00001. R06893 (4-Hydroxyphenylacetate+H2O<=>Hydroquinone+Acetate), encoded by BP2511. KEGG R06893.
- 7-O-Acetylsalutaridinol ⇌ Thebaine + Acetate in the C 00001. R04769 (7-O-Acetylsalutaridinol<=>Thebaine+Acetate), no gene assigned. KEGG R04769.
- H2O + N-Acetylornithine ⇌ Acetate + L-Ornithine in the C 00001. R00669 (N-Acetylornithine+H2O<=>Acetate+L-Ornithine), encoded by BP0655 or BP3588. KEGG R00669.
- Hydrogen sulfide + O-Acetyl-L-serine ⇌ L-Cysteine + Acetate in the C 00001. R00897 (O-Acetyl-L-serine+Hydrogensulfide<=>L-Cysteine+Acetate), encoded by BP0958. KEGG R00897.
- N-Acetyl-L-citrulline + H2O ⇌ L-Citrulline + Acetate in the C 00001. R09107 (N-Acetyl-L-citrulline+H2O<=>Acetate+L-Citrulline), encoded by BP3588 or BP0655. KEGG R09107.
- CoA + ATP + Acetate ⇌ Acetyl-CoA + Diphosphate + AMP in the C 00001. R00235 (ATP+Acetate+CoA<=>AMP+Diphosphate+Acetyl-CoA), encoded by BP2409. KEGG R00235.
- CoA + (S)-Malate ⇌ Acetyl-CoA + Glyoxylate + H2O in the C 00001. R00472 ((S)-Malate+CoA<=>Acetyl-CoA+H2O+Glyoxylate), encoded by BP3680. KEGG R00472.
- Acetyl-CoA + Lauroyl-CoA ⇌ CoA + 3-Oxotetradecanoyl-CoA in the C 00001. R03858 (Lauroyl-CoA+Acetyl-CoA<=>CoA+3-Oxotetradecanoyl-CoA), encoded by BP1995 or BP0668. KEGG R03858.
- (S)-3-Hydroxytetradecanoyl-CoA + NAD+ ⇌ NADH + 3-Oxotetradecanoyl-CoA in the C 00001. R04739 ((S)-3-Hydroxytetradecanoyl-CoA+NAD+<=>3-Oxotetradecanoyl-CoA+NADH), encoded by BP1917. KEGG R04739.
- Acetyl-CoA + Malonyl-[acyl-carrier protein] ⇌ CoA + CO2 + Acetoacetyl-[acp] in the C 00001. R10707 (Acetyl-CoA+Malonyl-[acyl-carrierprotein]<=>Acetoacetyl-[acp]+CoA+CO2), encoded by BP2443. KEGG R10707.
- NADP+ + (3R)-3-Hydroxybutanoyl-[acyl-carrier protein] ⇌ NADPH + H+ + Acetoacetyl-[acp] in the C 00001. R04533 ((3R)-3-Hydroxybutanoyl-[acyl-carrierprotein]+NADP+<=>Acetoacetyl-[acp]+NADPH+H+), encoded by BP3244 or BP3542 or BP1672 or BP2554 or BP1128 or BP2726 or BP0813 or BP1222 or BP2441 or BP3010 or BP1132 or BP1671 or BP2094 or BP0466. KEGG R04533.
- Malonyl-[acyl-carrier protein] + Acetyl-[acyl-carrier protein] ⇌ CO2 + Acyl-carrier protein + Acetoacetyl-[acp] in the C 00001. R04355 (Acetyl-[acyl-carrierprotein]+Malonyl-[acyl-carrierprotein]<=>Acetoacetyl-[acp]+CO2+Acyl-carrierprotein), encoded by BP0800 or BP2439. KEGG R04355.
- Acyl-carrier protein + Malonyl-CoA ⇌ CoA + Malonyl-[acyl-carrier protein] in the C 00001. R01626 (Malonyl-CoA+Acyl-carrierprotein<=>CoA+Malonyl-[acyl-carrierprotein]), encoded by BP2442. KEGG R01626.
- S-Adenosyl-L-methionine + Malonyl-[acyl-carrier protein] ⇌ S-Adenosyl-L-homocysteine + Malonyl-[acp] methyl ester in the C 00001. R09543 (S-Adenosyl-L-methionine+Malonyl-[acyl-carrierprotein]<=>S-Adenosyl-L-homocysteine+Malonyl-[acp]methylester), encoded by BP0599. KEGG R09543.
- 2-Polyprenyl-3-methyl-5-hydroxy-6-methoxy-1,4-benzoquinone + S-Adenosyl-L-methionine ⇌ Ubiquinone + S-Adenosyl-L-homocysteine in the C 00001. R08781 (2-Polyprenyl-3-methyl-5-hydroxy-6-methoxy-1,4-benzoquinone+S-Adenosyl-L-methionine<=>Ubiquinone+S-Adenosyl-L-homocysteine), encoded by BP0942. KEGG R08781.
- 2-Demethylmenaquinone + S-Adenosyl-L-methionine ⇌ Menaquinone + S-Adenosyl-L-homocysteine in the C 00001. R04993 (2-Demethylmenaquinone+S-Adenosyl-L-methionine<=>Menaquinone+S-Adenosyl-L-homocysteine), encoded by BP0161. KEGG R04993.
- 2-Phytyl-1,4-naphthoquinone + S-Adenosyl-L-methionine ⇌ Phylloquinone + S-Adenosyl-L-homocysteine in the C 00001. R06859 (2-Phytyl-1,4-naphthoquinone+S-Adenosyl-L-methionine<=>Phylloquinone+S-Adenosyl-L-homocysteine), encoded by BP0161. KEGG R06859.
- 2-Polyprenyl-6-hydroxyphenol + S-Adenosyl-L-methionine ⇌ 2-Polyprenyl-6-methoxyphenol + S-Adenosyl-L-homocysteine in the C 00001. R08769 (2-Polyprenyl-6-hydroxyphenol+S-Adenosyl-L-methionine<=>2-Polyprenyl-6-methoxyphenol+S-Adenosyl-L-homocysteine), encoded by BP0942. KEGG R08769.
- 2-Polyprenyl-6-methoxy-1,4-benzoquinone + S-Adenosyl-L-methionine ⇌ 2-Polyprenyl-3-methyl-6-methoxy-1,4-benzoquinone + S-Adenosyl-L-homocysteine in the C 00001. R08774 (2-Polyprenyl-6-methoxy-1,4-benzoquinone+S-Adenosyl-L-methionine<=>2-Polyprenyl-3-methyl-6-methoxy-1,4-benzoquinone+S-Adenosyl-L-homocysteine), encoded by BP0161. KEGG R08774.
- Uroporphyrinogen III + 2 S-Adenosyl-L-methionine ⇌ Precorrin 2 + 2 S-Adenosyl-L-homocysteine in the C 00001. R03194 (2S-Adenosyl-L-methionine+UroporphyrinogenIII<=>2S-Adenosyl-L-homocysteine+Precorrin2), encoded by BP2535. KEGG R03194.
- Malonyl-[acp] methyl ester + Malonyl-[acyl-carrier protein] ⇌ CO2 + Acyl-carrier protein + 3-Ketoglutaryl-[acp] methyl ester in the C 00001. R10115 (Malonyl-[acp]methylester+Malonyl-[acyl-carrierprotein]<=>3-Ketoglutaryl-[acp]methylester+CO2+Acyl-carrierprotein), encoded by BP2439 or BP0800. KEGG R10115.
- Apoprotein + Lipoyl-[acp] ⇌ Acyl-carrier protein + Protein N6-(lipoyl)lysine in the C 00001. R07769 (Lipoyl-[acp]+Apoprotein<=>ProteinN6-(lipoyl)lysine+Acyl-carrierprotein), encoded by BP0105. KEGG R07769.
- UDP-N-acetyl-alpha-D-glucosamine + (3R)-3-Hydroxytetradecanoyl-[acyl-carrier protein] ⇌ Acyl-carrier protein + UDP-3-O-(3-hydroxytetradecanoyl)-N-acetylglucosamine in the C 00001. R04567 ((3R)-3-Hydroxytetradecanoyl-[acyl-carrierprotein]+UDP-N-acetyl-alpha-D-glucosamine<=>Acyl-carrierprotein+UDP-3-O-(3-hydroxytetradecanoyl)-N-acetylglucosamine), encoded by BP1431. KEGG R04567.
- L-Alanine + Pimeloyl-[acyl-carrier protein] ⇌ CO2 + Acyl-carrier protein + 8-Amino-7-oxononanoate in the C 00001. R10124 (Pimeloyl-[acyl-carrierprotein]+L-Alanine<=>8-Amino-7-oxononanoate+Acyl-carrierprotein+CO2), encoded by BP2164. KEGG R10124.
- Decanoyl-[acp] + Malonyl-[acyl-carrier protein] ⇌ CO2 + 3-Oxododecanoyl-[acp] + Acyl-carrier protein in the C 00001. R04963 (Decanoyl-[acp]+Malonyl-[acyl-carrierprotein]<=>3-Oxododecanoyl-[acp]+CO2+Acyl-carrierprotein), encoded by BP0800 or BP2439. KEGG R04963.
- Dodecanoyl-[acyl-carrier protein] + Malonyl-[acyl-carrier protein] ⇌ CO2 + Acyl-carrier protein + 3-Oxotetradecanoyl-[acp] in the C 00001. R04726 (Dodecanoyl-[acyl-carrierprotein]+Malonyl-[acyl-carrierprotein]<=>3-Oxotetradecanoyl-[acp]+CO2+Acyl-carrierprotein), encoded by BP0800 or BP2439. KEGG R04726.
- Tetradecanoyl-[acp] + Malonyl-[acyl-carrier protein] ⇌ 3-Oxohexadecanoyl-[acp] + CO2 + Acyl-carrier protein in the C 00001. R04968 (Tetradecanoyl-[acp]+Malonyl-[acyl-carrierprotein]<=>3-Oxohexadecanoyl-[acp]+CO2+Acyl-carrierprotein), encoded by BP0800 or BP2439. KEGG R04968.
- Malonyl-[acyl-carrier protein] + Butyryl-[acp] ⇌ 3-Oxohexanoyl-[acp] + CO2 + Acyl-carrier protein in the C 00001. R04952 (Butyryl-[acp]+Malonyl-[acyl-carrierprotein]<=>3-Oxohexanoyl-[acp]+CO2+Acyl-carrierprotein), encoded by BP2439 or BP0800. KEGG R04952.
- Hexanoyl-[acp] + Malonyl-[acyl-carrier protein] ⇌ 3-Oxooctanoyl-[acp] + CO2 + Acyl-carrier protein in the C 00001. R04957 (Hexanoyl-[acp]+Malonyl-[acyl-carrierprotein]<=>3-Oxooctanoyl-[acp]+CO2+Acyl-carrierprotein), encoded by BP2439 or BP0800. KEGG R04957.
- Octanoyl-[acp] + Malonyl-[acyl-carrier protein] ⇌ 3-Oxodecanoyl-[acp] + CO2 + Acyl-carrier protein in the C 00001. R04960 (Octanoyl-[acp]+Malonyl-[acyl-carrierprotein]<=>3-Oxodecanoyl-[acp]+CO2+Acyl-carrierprotein), encoded by BP0800 or BP2439. KEGG R04960.
- Glutaryl-[acp] methyl ester + Malonyl-[acyl-carrier protein] ⇌ CO2 + Acyl-carrier protein + 3-Ketopimeloyl-[acp] methyl ester in the C 00001. R10119 (Glutaryl-[acp]methylester+Malonyl-[acyl-carrierprotein]<=>3-Ketopimeloyl-[acp]methylester+CO2+Acyl-carrierprotein), encoded by BP0800 or BP2439. KEGG R10119.
- Apoprotein + Octanoyl-[acp] ⇌ Acyl-carrier protein + Protein N6-(octanoyl)lysine in the C 00001. R07766 (Octanoyl-[acp]+Apoprotein<=>ProteinN6-(octanoyl)lysine+Acyl-carrierprotein), encoded by BP0105. KEGG R07766.
- NADPH + H+ + 3-Ketopimeloyl-[acp] methyl ester ⇌ NADP+ + 3-Hydroxypimeloyl-[acp] methyl ester in the C 00001. R10120 (3-Ketopimeloyl-[acp]methylester+NADPH+H+<=>3-Hydroxypimeloyl-[acp]methylester+NADP+), encoded by BP1132 or BP3244 or BP2441 or BP2094 or BP0466 or BP3542 or BP1222 or BP1672 or BP1128 or BP0813 or BP3010 or BP2726 or BP2554 or BP1671. KEGG R10120.
- 3-Hydroxypimeloyl-[acp] methyl ester ⇌ Enoylpimeloyl-[acp] methyl ester + H2O in the C 00001. R10121 (3-Hydroxypimeloyl-[acp]methylester<=>Enoylpimeloyl-[acp]methylester+H2O), encoded by BP1430. KEGG R10121.
- NADP+ + (3R)-3-Hydroxydecanoyl-[acyl-carrier protein] ⇌ 3-Oxodecanoyl-[acp] + NADPH in the C 00001. R04534 ((3R)-3-Hydroxydecanoyl-[acyl-carrierprotein]+NADP+<=>3-Oxodecanoyl-[acp]+NADPH), encoded by BP1128 or BP3244 or BP0813 or BP1672 or BP2441 or BP2094 or BP1671 or BP3542 or BP2554 or BP1132 or BP2726 or BP1222 or BP3010 or BP0466. KEGG R04534.
- (3R)-3-Hydroxyoctanoyl-[acyl-carrier protein] + NADP+ ⇌ 3-Oxooctanoyl-[acp] + NADPH + H+ in the C 00001. R04536 ((3R)-3-Hydroxyoctanoyl-[acyl-carrierprotein]+NADP+<=>3-Oxooctanoyl-[acp]+NADPH+H+), encoded by BP2441 or BP2726 or BP3244 or BP1222 or BP1132 or BP3010 or BP2554 or BP1672 or BP0466 or BP1128 or BP0813 or BP1671 or BP3542 or BP2094. KEGG R04536.
- (R)-3-Hydroxyhexanoyl-[acp] + NADP+ ⇌ 3-Oxohexanoyl-[acp] + NADPH + H+ in the C 00001. R04953 ((R)-3-Hydroxyhexanoyl-[acp]+NADP+<=>3-Oxohexanoyl-[acp]+NADPH+H+), encoded by BP2554 or BP1222 or BP1128 or BP2094 or BP2441 or BP0813 or BP2726 or BP3010 or BP1672 or BP0466 or BP1671 or BP1132 or BP3542 or BP3244. KEGG R04953.
- NADP+ + (3R)-3-Hydroxypalmitoyl-[acyl-carrier protein] ⇌ 3-Oxohexadecanoyl-[acp] + NADPH + H+ in the C 00001. R04543 ((3R)-3-Hydroxypalmitoyl-[acyl-carrierprotein]+NADP+<=>3-Oxohexadecanoyl-[acp]+NADPH+H+), encoded by BP2094 or BP3010 or BP1671 or BP3244 or BP1128 or BP1222 or BP0466 or BP1672 or BP2726 or BP1132 or BP2441 or BP2554 or BP0813 or BP3542. KEGG R04543.
- NADP+ + (3R)-3-Hydroxytetradecanoyl-[acyl-carrier protein] ⇌ NADPH + H+ + 3-Oxotetradecanoyl-[acp] in the C 00001. R04566 ((3R)-3-Hydroxytetradecanoyl-[acyl-carrierprotein]+NADP+<=>3-Oxotetradecanoyl-[acp]+NADPH+H+), encoded by BP1128 or BP1672 or BP2554 or BP1222 or BP2726 or BP2441 or BP0466 or BP3542 or BP2094 or BP1132 or BP3010 or BP1671 or BP0813 or BP3244. KEGG R04566.
- NADP+ + (R)-3-Hydroxydodecanoyl-[acp] ⇌ NADPH + 3-Oxododecanoyl-[acp] + H+ in the C 00001. R04964 ((R)-3-Hydroxydodecanoyl-[acp]+NADP+<=>3-Oxododecanoyl-[acp]+NADPH+H+), encoded by BP1128 or BP1671 or BP0813 or BP2094 or BP3010 or BP2441 or BP3244 or BP1132 or BP1222 or BP2726 or BP0466 or BP3542 or BP2554 or BP1672. KEGG R04964.
- S-Adenosyl-L-methionine + 8-Amino-7-oxononanoate ⇌ S-Adenosyl-4-methylthio-2-oxobutanoate + 7,8-Diaminononanoate in the C 00001. R03231 (S-Adenosyl-L-methionine+8-Amino-7-oxononanoate<=>S-Adenosyl-4-methylthio-2-oxobutanoate+7,8-Diaminononanoate), encoded by BP2218 or BP2165. KEGG R03231.
- ATP + CO2 + 7,8-Diaminononanoate ⇌ ADP + Orthophosphate + Dethiobiotin in the C 00001. R03182 (ATP+7,8-Diaminononanoate+CO2<=>ADP+Orthophosphate+Dethiobiotin), encoded by BP2162. KEGG R03182.
- L-Alanine + 6-Carboxyhexanoyl-CoA ⇌ CoA + CO2 + 8-Amino-7-oxononanoate in the C 00001. R03210 (6-Carboxyhexanoyl-CoA+L-Alanine<=>8-Amino-7-oxononanoate+CoA+CO2), encoded by BP2164. KEGG R03210.
- H2O + UDP-3-O-(3-hydroxytetradecanoyl)-N-acetylglucosamine ⇌ Acetate + UDP-3-O-(3-hydroxytetradecanoyl)-D-glucosamine in the C 00001. R04587 (UDP-3-O-(3-hydroxytetradecanoyl)-N-acetylglucosamine+H2O<=>UDP-3-O-(3-hydroxytetradecanoyl)-D-glucosamine+Acetate), encoded by BP3017. KEGG R04587.
- ATP + Acetate ⇌ ADP + Acetyl phosphate in the C 00001. R00315 (ATP+Acetate<=>ADP+Acetylphosphate), encoded by BP1003. KEGG R00315.
- Acetyl-CoA + Orthophosphate ⇌ CoA + Acetyl phosphate in the C 00001. R00230 (Acetyl-CoA+Orthophosphate<=>CoA+Acetylphosphate), encoded by BP1004. KEGG R00230.
- CoA + ATP + Acetate ⇌ ADP + Acetyl-CoA + Orthophosphate in the C 00001. R00229 (ATP+Acetate+CoA<=>ADP+Acetyl-CoA+Orthophosphate), encoded by BP0661 or BP1350. KEGG R00229.
- Acetyl-CoA + alpha-D-Glucosamine 1-phosphate ⇌ CoA + N-Acetyl-alpha-D-glucosamine 1-phosphate in the C 00001. R05332 (Acetyl-CoA+alpha-D-Glucosamine1-phosphate<=>CoA+N-Acetyl-alpha-D-glucosamine1-phosphate), encoded by BP3730. KEGG R05332.
- N-Acetyl-alpha-D-glucosamine 1-phosphate + UTP ⇌ UDP-N-acetyl-alpha-D-glucosamine + Diphosphate in the C 00001. R00416 (UTP+N-Acetyl-alpha-D-glucosamine1-phosphate<=>Diphosphate+UDP-N-acetyl-alpha-D-glucosamine), encoded by BP3730. KEGG R00416.
- UDP-N-acetyl-alpha-D-glucosamine ⇌ UDP-N-acetyl-D-mannosamine in the C 00001. R00420 (UDP-N-acetyl-alpha-D-glucosamine<=>UDP-N-acetyl-D-mannosamine), encoded by BP0090. KEGG R00420.
- UDP-N-acetyl-alpha-D-glucosamine ⇌ UDP-N-acetyl-D-galactosamine in the C 00001. R00418 (UDP-N-acetyl-alpha-D-glucosamine<=>UDP-N-acetyl-D-galactosamine), encoded by BP0082 or BP3148. KEGG R00418.
- UDP-N-acetyl-alpha-D-glucosamine + H2O ⇌ UDP + N-Acetyl-D-mannosamine in the C 00001. R00414 (UDP-N-acetyl-alpha-D-glucosamine+H2O<=>N-Acetyl-D-mannosamine+UDP), encoded by BP0090. KEGG R00414.
- Phosphoenolpyruvate + UDP-N-acetyl-alpha-D-glucosamine ⇌ UDP-N-acetyl-3-(1-carboxyvinyl)-D-glucosamine + Orthophosphate in the C 00001. R00660 (Phosphoenolpyruvate+UDP-N-acetyl-alpha-D-glucosamine<=>UDP-N-acetyl-3-(1-carboxyvinyl)-D-glucosamine+Orthophosphate), encoded by BP3766. KEGG R00660.
- UDP-N-acetylmuramate + NAD+ ⇌ UDP-N-acetyl-3-(1-carboxyvinyl)-D-glucosamine + H+ + NADH in the C 00001. R03191 (UDP-N-acetylmuramate+NAD+<=>UDP-N-acetyl-3-(1-carboxyvinyl)-D-glucosamine+NADH+H+), encoded by BP2510. KEGG R03191.
- NADP+ + UDP-N-acetylmuramate ⇌ UDP-N-acetyl-3-(1-carboxyvinyl)-D-glucosamine + NADPH + H+ in the C 00001. R03192 (UDP-N-acetylmuramate+NADP+<=>UDP-N-acetyl-3-(1-carboxyvinyl)-D-glucosamine+NADPH+H+), encoded by BP2510. KEGG R03192.
- UDP-N-acetyl-alpha-D-glucosamine + MurAc(oyl-L-Ala-D-gamma-Glu-L-Lys-D-Ala-D-Ala)-diphospho-undecaprenol ⇌ UDP + Undecaprenyl-diphospho-N-acetylmuramoyl-(N-acetylglucosamine)-L-alanyl-gamma-D-glutamyl-L-lysyl-D-alanyl-D-alanine in the C 00001. R05662 (MurAc(oyl-L-Ala-D-gamma-Glu-L-Lys-D-Ala-D-Ala)-diphospho-undecaprenol+UDP-N-acetyl-alpha-D-glucosamine<=>Undecaprenyl-diphospho-N-acetylmuramoyl-(N-acetylglucosamine)-L-alanyl-gamma-D-glutamyl-L-lysyl-D-alanyl-D-alanine+UDP), encoded by BP3023. KEGG R05662.
- Acetyl-CoA + L-Serine ⇌ CoA + O-Acetyl-L-serine in the C 00001. R00586 (L-Serine+Acetyl-CoA<=>O-Acetyl-L-serine+CoA), encoded by BP1972. KEGG R00586.
- Octanoyl-CoA + Acetyl-CoA ⇌ 3-Oxodecanoyl-CoA + CoA in the C 00001. R03778 (Octanoyl-CoA+Acetyl-CoA<=>CoA+3-Oxodecanoyl-CoA), encoded by BP0668 or BP1995. KEGG R03778.
- (S)-Hydroxydecanoyl-CoA + NAD+ ⇌ 3-Oxodecanoyl-CoA + H+ + NADH in the C 00001. R04743 ((S)-Hydroxydecanoyl-CoA+NAD+<=>3-Oxodecanoyl-CoA+NADH+H+), encoded by BP1917. KEGG R04743.
- Malonyl-CoA ⇌ Acetyl-CoA + CO2 in the C 00001. R00233 (Malonyl-CoA<=>Acetyl-CoA+CO2), encoded by BP2062. KEGG R00233.
- 2 Acetyl-CoA ⇌ CoA + Acetoacetyl-CoA in the C 00001. R00238 (2Acetyl-CoA<=>CoA+Acetoacetyl-CoA), encoded by BP2059 or BP0332 or BP0422 or BP0447 or BP2099. KEGG R00238.
- NAD+ + (S)-3-Hydroxybutanoyl-CoA ⇌ H+ + NADH + Acetoacetyl-CoA in the C 00001. R01975 ((S)-3-Hydroxybutanoyl-CoA+NAD+<=>Acetoacetyl-CoA+NADH+H+), encoded by BP1917. KEGG R01975.
- NADP+ + (S)-3-Hydroxybutanoyl-CoA ⇌ NADPH + H+ + Acetoacetyl-CoA in the C 00001. R01976 ((S)-3-Hydroxybutanoyl-CoA+NADP+<=>Acetoacetyl-CoA+NADPH+H+), encoded by BP2038 or BP0217. KEGG R01976.
- Acetyl-CoA + OPC4-CoA ⇌ CoA + 3-Oxo-OPC6-CoA in the C 00001. R07895 (OPC4-CoA+Acetyl-CoA<=>CoA+3-Oxo-OPC6-CoA), encoded by BP1995 or BP0668. KEGG R07895.
- NAD+ + 3-Hydroxy-OPC6-CoA ⇌ H+ + NADH + 3-Oxo-OPC6-CoA in the C 00001. R07894 (3-Hydroxy-OPC6-CoA+NAD+<=>3-Oxo-OPC6-CoA+NADH+H+), encoded by BP1917. KEGG R07894.
- Acetyl-CoA + (+)-7-Isojasmonic acid CoA ⇌ CoA + 3-Oxo-OPC4-CoA in the C 00001. R07899 ((+)-7-IsojasmonicacidCoA+Acetyl-CoA<=>CoA+3-Oxo-OPC4-CoA), encoded by BP1995 or BP0668. KEGG R07899.
- NAD+ + 3-Hydroxy-OPC4-CoA ⇌ H+ + NADH + 3-Oxo-OPC4-CoA in the C 00001. R07898 (3-Hydroxy-OPC4-CoA+NAD+<=>3-Oxo-OPC4-CoA+NADH+H+), encoded by BP1917. KEGG R07898.
- Acetyl-CoA + OPC6-CoA ⇌ CoA + 3-Oxo-OPC8-CoA in the C 00001. R07891 (OPC6-CoA+Acetyl-CoA<=>CoA+3-Oxo-OPC8-CoA), encoded by BP1995 or BP0668. KEGG R07891.
- NAD+ + 3-Hydroxy-OPC8-CoA ⇌ H+ + NADH + 3-Oxo-OPC8-CoA in the C 00001. R07890 (3-Hydroxy-OPC8-CoA+NAD+<=>3-Oxo-OPC8-CoA+NADH+H+), encoded by BP1917. KEGG R07890.
- Pyruvate + CoA + NAD+ ⇌ Acetyl-CoA + CO2 + H+ + NADH in the C 00001. R00209 (Pyruvate+CoA+NAD+<=>Acetyl-CoA+CO2+NADH+H+), encoded by BP1126 or BP0995 or BP0618 or BP1729 or BP1121 or BP0994. KEGG R00209.
- Tetradecanoyl-CoA + Acetyl-CoA ⇌ 3-Oxopalmitoyl-CoA + CoA in the C 00001. R03991 (Tetradecanoyl-CoA+Acetyl-CoA<=>CoA+3-Oxopalmitoyl-CoA), encoded by BP0668 or BP1995. KEGG R03991.
- (S)-3-Hydroxyhexadecanoyl-CoA + NAD+ ⇌ 3-Oxopalmitoyl-CoA + H+ + NADH in the C 00001. R04737 ((S)-3-Hydroxyhexadecanoyl-CoA+NAD+<=>3-Oxopalmitoyl-CoA+NADH+H+), encoded by BP1917. KEGG R04737.
- Hexanoyl-CoA + Acetyl-CoA ⇌ 3-Oxooctanoyl-CoA + CoA in the C 00001. R04747 (Hexanoyl-CoA+Acetyl-CoA<=>CoA+3-Oxooctanoyl-CoA), encoded by BP0668 or BP1995. KEGG R04747.
- (S)-3-Hydroxyoctanoyl-CoA + NAD+ ⇌ 3-Oxooctanoyl-CoA + H+ + NADH in the C 00001. R04745 ((S)-3-Hydroxyoctanoyl-CoA+NAD+<=>3-Oxooctanoyl-CoA+NADH+H+), encoded by BP1917. KEGG R04745.
- CoA + 3-Oxopropanoate + NAD+ ⇌ Acetyl-CoA + CO2 + H+ + NADH in the C 00001. R00705 (3-Oxopropanoate+CoA+NAD+<=>Acetyl-CoA+CO2+NADH+H+), encoded by BP1615 or BP2417. KEGG R00705.
- Decanoyl-CoA + Acetyl-CoA ⇌ 3-Oxododecanoyl-CoA + CoA in the C 00001. R04742 (Decanoyl-CoA+Acetyl-CoA<=>CoA+3-Oxododecanoyl-CoA), encoded by BP0668 or BP1995. KEGG R04742.
- NAD+ + (S)-3-Hydroxydodecanoyl-CoA ⇌ 3-Oxododecanoyl-CoA + H+ + NADH in the C 00001. R04741 ((S)-3-Hydroxydodecanoyl-CoA+NAD+<=>3-Oxododecanoyl-CoA+NADH+H+), encoded by BP1917. KEGG R04741.
- HCO3- + ATP + Acetyl-CoA ⇌ ADP + Orthophosphate + Malonyl-CoA in the C 00001. R00742 (ATP+Acetyl-CoA+HCO3-<=>ADP+Orthophosphate+Malonyl-CoA), encoded by BP3181. KEGG R00742.
- Acetyl-CoA + L-Glutamate ⇌ N-Acetyl-L-glutamate + CoA in the C 00001. R00259 (Acetyl-CoA+L-Glutamate<=>CoA+N-Acetyl-L-glutamate), encoded by BP3807. KEGG R00259.
- N-Acetyl-L-glutamate + ATP ⇌ N-Acetyl-L-glutamate 5-phosphate + ADP in the C 00001. R02649 (ATP+N-Acetyl-L-glutamate<=>ADP+N-Acetyl-L-glutamate5-phosphate), encoded by BP0383. KEGG R02649.
- N-Acetyl-L-glutamate 5-semialdehyde + NADP+ + Orthophosphate ⇌ N-Acetyl-L-glutamate 5-phosphate + NADPH + H+ in the C 00001. R03443 (N-Acetyl-L-glutamate5-semialdehyde+Orthophosphate+NADP+<=>N-Acetyl-L-glutamate5-phosphate+NADPH+H+), encoded by BP2960. KEGG R03443.
- N-Acetylornithine + L-Glutamate ⇌ N-Acetyl-L-glutamate + L-Ornithine in the C 00001. R02282 (N-Acetylornithine+L-Glutamate<=>L-Ornithine+N-Acetyl-L-glutamate), encoded by BP3807. KEGG R02282.
- Carbamoyl phosphate + L-Ornithine ⇌ L-Citrulline + Orthophosphate in the C 00001. R01398 (Carbamoylphosphate+L-Ornithine<=>Orthophosphate+L-Citrulline), encoded by BP3538. KEGG R01398.
- L-Aspartate + ATP + L-Citrulline ⇌ Diphosphate + AMP + N-(L-Arginino)succinate in the C 00001. R01954 (ATP+L-Citrulline+L-Aspartate<=>AMP+Diphosphate+N-(L-Arginino)succinate), encoded by BP3537. KEGG R01954.
- N-(L-Arginino)succinate ⇌ L-Arginine + Fumarate in the C 00001. R01086 (N-(L-Arginino)succinate<=>Fumarate+L-Arginine), encoded by BP2702. KEGG R01086.
- (S)-Malate ⇌ H2O + Fumarate in the C 00001. R01082 ((S)-Malate<=>Fumarate+H2O), encoded by BP0248. KEGG R01082.
- 1-(5''-Phosphoribosyl)-5-amino-4-(N-succinocarboxamide)-imidazole ⇌ Fumarate + 1-(5''-Phosphoribosyl)-5-amino-4-imidazolecarboxamide in the C 00001. R04559 (1-(5'-Phosphoribosyl)-5-amino-4-(N-succinocarboxamide)-imidazole<=>Fumarate+1-(5'-Phosphoribosyl)-5-amino-4-imidazolecarboxamide), encoded by BP2890. KEGG R04559.
- Fumarate + Acetoacetate ⇌ H2O + 4-Fumarylacetoacetate in the C 00001. R01364 (Acetoacetate+Fumarate<=>4-Fumarylacetoacetate+H2O), encoded by BP3135. KEGG R01364.
- 4-Maleylacetoacetate ⇌ 4-Fumarylacetoacetate in the C 00001. R03181 (4-Maleylacetoacetate<=>4-Fumarylacetoacetate), encoded by BP1238. KEGG R03181.
- N6-(1,2-Dicarboxyethyl)-AMP ⇌ AMP + Fumarate in the C 00001. R01083 (N6-(1,2-Dicarboxyethyl)-AMP<=>Fumarate+AMP), encoded by BP2890. KEGG R01083.
- 3-Fumarylpyruvate + H2O ⇌ Pyruvate + Fumarate in the C 00001. R01085 (3-Fumarylpyruvate+H2O<=>Fumarate+Pyruvate), encoded by BP2532. KEGG R01085.
- Pyruvate + 4-Hydroxybenzoate ⇌ Chorismate in the C 00001. R01302 (4-Hydroxybenzoate+Pyruvate<=>Chorismate), encoded by BP0981. KEGG R01302.
- Chorismate + L-Glutamine ⇌ Pyruvate + Anthranilate + L-Glutamate in the C 00001. R00986 (Chorismate+L-Glutamine<=>Anthranilate+Pyruvate+L-Glutamate), encoded by BP3263 or BP3264. KEGG R00986.
- Chorismate + Ammonia ⇌ Pyruvate + H2O + Anthranilate in the C 00001. R00985 (Chorismate+Ammonia<=>Anthranilate+Pyruvate+H2O), encoded by BP3264 or BP3263. KEGG R00985.
- Pyruvate + ATP ⇌ Phosphoenolpyruvate + ADP in the C 00001. R00200 (ATP+Pyruvate<=>ADP+Phosphoenolpyruvate), encoded by BP3333. KEGG R00200.
- 3-Deoxy-D-manno-octulosonate 8-phosphate + Orthophosphate ⇌ Phosphoenolpyruvate + H2O + D-Arabinose 5-phosphate in the C 00001. R03254 (3-Deoxy-D-manno-octulosonate8-phosphate+Orthophosphate<=>Phosphoenolpyruvate+D-Arabinose5-phosphate+H2O), encoded by BP2388. KEGG R03254.
- Pyruvate + dATP ⇌ Phosphoenolpyruvate + dADP in the C 00001. R01138 (dATP+Pyruvate<=>dADP+Phosphoenolpyruvate), encoded by BP3333. KEGG R01138.
- ATP + dADP ⇌ ADP + dATP in the C 00001. R01137 (ATP+dADP<=>ADP+dATP), encoded by BP2202. KEGG R01137.
- dATP ⇌ Diphosphate + DNA in the C 00001. R00375 (dATP+DNA<=>Diphosphate+DNA), encoded by BP2422 or BP0132 or BP2042 or BP1549 or BP2022 or BP0909 or BP1254 or BP0406. KEGG R00375.
- dGTP ⇌ Diphosphate + DNA in the C 00001. R00376 (dGTP+DNA<=>Diphosphate+DNA), encoded by BP0909 or BP0132 or BP1549 or BP0406 or BP2042 or BP2422 or BP1254 or BP2022. KEGG R00376.
- dCTP ⇌ Diphosphate + DNA in the C 00001. R00377 (dCTP+DNA<=>Diphosphate+DNA), encoded by BP0132 or BP1549 or BP2422 or BP1254 or BP2042 or BP0406 or BP2022 or BP0909. KEGG R00377.
- dTTP ⇌ Diphosphate + DNA in the C 00001. R00378 (dTTP+DNA<=>Diphosphate+DNA), encoded by BP0132 or BP1254 or BP0909 or BP2422 or BP0406 or BP1549 or BP2042 or BP2022. KEGG R00378.
- dAMP + ATP ⇌ ADP + dADP in the C 00001. R01547 (ATP+dAMP<=>ADP+dADP), encoded by BP2769. KEGG R01547.
- D-Arabinose 5-phosphate ⇌ D-Ribulose 5-phosphate in the C 00001. R01530 (D-Arabinose5-phosphate<=>D-Ribulose5-phosphate), encoded by BP0701. KEGG R01530.
- D-Ribulose 5-phosphate ⇌ D-Xylulose 5-phosphate in the C 00001. R01529 (D-Ribulose5-phosphate<=>D-Xylulose5-phosphate), encoded by BP3266. KEGG R01529.
- D-Glyceraldehyde 3-phosphate + beta-D-Fructose 6-phosphate ⇌ D-Xylulose 5-phosphate + D-Erythrose 4-phosphate in the C 00001. R01830 (beta-D-Fructose6-phosphate+D-Glyceraldehyde3-phosphate<=>D-Erythrose4-phosphate+D-Xylulose5-phosphate), encoded by BP0999. KEGG R01830.